Metabolic pathways - Citrobacter sp. XT1-2-2 (part 10 of 10)
KEGG pathway cix01100
Organism: Citrobacter sp. XT1-2-2 (Prokaryotes > Bacteria > Enterobacteria > Citrobacter)
The steps and any description are KEGG's general ones. This genome's genes are matched to them by orthology.
Only part of this genome's gene assignments is listed here.

Further reactions:
* Propane-1,2-diol <=> Propanal. Propane-1,2-diol <=> Propanal + H2O (R02376, EC 4.2.1.28). Catalysed by propanediol dehydratase large subunit: pduC (M4I31_09140); propanediol dehydratase medium subunit: pduD (M4I31_09135); propanediol dehydratase small subunit: pduE (M4I31_09130).
* Propane-1-ol <=> Propanal. Propane-1-ol + NAD+ <=> Propanal + NADH + H+ (R02377, EC 1.1.1.202). Catalysed by 1,3-propanediol dehydrogenase: dhaT (M4I31_03295).
* L-Rhamnose <=> L-Rhamnulose (R02437, EC 5.3.1.14). Catalysed by L-rhamnose isomerase: rhaA (M4I31_23075).
* L-Rhamnulose <=> L-Rhamnulose 1-phosphate. ATP + L-Rhamnulose <=> ADP + L-Rhamnulose 1-phosphate (R03014, EC 2.7.1.5). Catalysed by rhamnulokinase: rhaB.
* L-Rhamnulose 1-phosphate <=> Glycerone phosphate. L-Rhamnulose 1-phosphate <=> Glycerone phosphate + (S)-Lactaldehyde (R02263, EC 4.1.2.19). Catalysed by rhamnulose-1-phosphate aldolase: rhaD.
* Deoxycytidine <=> Deoxyuridine. Deoxycytidine + H2O <=> Deoxyuridine + Ammonia (R02485, EC 3.5.4.5). Catalysed by cytidine deaminase: cdd.
* Deoxyuridine <=> dUMP. ATP + Deoxyuridine <=> ADP + dUMP (R02099, EC 2.7.1.21). Catalysed by thymidine kinase: tdk.
* Deoxyuridine <=> dUMP. dUMP + H2O <=> Deoxyuridine + Orthophosphate (R02102, EC 3.1.3.5, 3.1.3.89, 3.1.3.-). Catalysed by 5'-nucleotidase: nagD; 5'/3'-nucleotidase: surE; 5'-deoxynucleotidase: yfbR; pyrimidine 5'-nucleotidase: yjjG; 5'-nucleotidase / UDP-sugar diphosphatase: ushA.
* Deoxyuridine <=> Uracil. Deoxyuridine + Orthophosphate <=> Uracil + 2-Deoxy-D-ribose 1-phosphate (R02484, EC 2.4.2.3, 2.4.2.4, 2.4.2.1). Catalysed by uridine phosphorylase: udp, M4I31_23690; thymidine phosphorylase: deoA; purine-nucleoside phosphorylase: xapA; purine-nucleoside phosphorylase: deoD.
* (R)-Lactaldehyde <=> Methylglyoxal. (R)-Lactaldehyde + NAD+ <=> Methylglyoxal + NADH + H+ (R02527, EC 1.1.1.79). Catalysed by glyoxylate/hydroxypyruvate reductase: ghrA.
* (R)-S-Lactoylglutathione <=> Methylglyoxal. (R)-S-Lactoylglutathione <=> Glutathione + Methylglyoxal (R02530, EC 4.4.1.5). Catalysed by lactoylglutathione lyase: M4I31_11050, gloA (M4I31_12630).
* Mannitol <=> D-Mannitol 1-phosphate. Protein N(pi)-phospho-L-histidine + Mannitol <=> Protein histidine + D-Mannitol 1-phosphate (R02704, EC 2.7.1.197). Catalysed by mannitol PTS system EIICBA or EIICB component: mtlA (M4I31_00730).
* beta-D-Fructose 6-phosphate <=> alpha-D-Glucose 6-phosphate. alpha-D-Glucose 6-phosphate <=> beta-D-Fructose 6-phosphate (R02740, EC 5.3.1.9). Catalysed by glucose-6-phosphate isomerase: pgi; glucose-6-phosphate isomerase, archaeal: M4I31_20040, M4I31_20045.
* 2-Deoxy-D-ribose 1-phosphate <=> 2-Deoxy-D-ribose 5-phosphate (R02749, EC 5.4.2.7). Catalysed by phosphopentomutase: deoB.
* 2-Deoxy-D-ribose 5-phosphate <=> D-Glyceraldehyde 3-phosphate. 2-Deoxy-D-ribose 5-phosphate <=> D-Glyceraldehyde 3-phosphate + Acetaldehyde (R01066, EC 4.1.2.4). Catalysed by deoxyribose-phosphate aldolase: deoC (M4I31_20275).
* 2-Deoxy-D-ribose 5-phosphate <=> Deoxyribose. 2-Deoxy-D-ribose 5-phosphate + ADP <=> Deoxyribose + ATP (R02750, EC 2.7.1.15, 2.7.1.229). Catalysed by ribokinase: rbsK; deoxyribokinase: rbsK (M4I31_00140).
* 3-Oxoacyl-[acyl-carrier protein] <=> (3R)-3-Hydroxyacyl-[acyl-carrier protein]. (3R)-3-Hydroxyacyl-[acyl-carrier protein] + NADP+ <=> 3-Oxoacyl-[acyl-carrier protein] + NADPH + H+ (R02767, EC 1.1.1.100). Catalysed by 3-oxoacyl-[acyl-carrier protein] reductase: fabG, M4I31_15350, M4I31_18885, M4I31_18890.
* (3R)-3-Hydroxyacyl-[acyl-carrier protein] <=> trans-2,3-Dehydroacyl-[acyl-carrier protein]. (3R)-3-Hydroxyacyl-[acyl-carrier protein] <=> trans-2,3-Dehydroacyl-[acyl-carrier protein] + H2O (R10208, EC 4.2.1.59). Catalysed by 3-hydroxyacyl-[acyl-carrier protein] dehydratase / trans-2-decenoyl-[acyl-carrier protein] isomerase: fabA; 3-hydroxyacyl-[acyl-carrier-protein] dehydratase: fabZ.
* UDP-N-acetylmuramoyl-L-alanine <=> UDP-N-acetylmuramoyl-L-alanyl-D-glutamate. ATP + UDP-N-acetylmuramoyl-L-alanine + D-Glutamate <=> ADP + Orthophosphate + UDP-N-acetylmuramoyl-L-alanyl-D-glutamate (R02783, EC 6.3.2.9). Catalysed by UDP-N-acetylmuramoylalanine--D-glutamate ligase: murD (M4I31_19720).
* UDP-N-acetylmuramoyl-L-alanyl-gamma-D-glutamyl-L-lysine <=> UDPMurNAc(oyl-L-Ala-D-gamma-Glu-L-Lys-D-Ala-D-Ala). ATP + UDP-N-acetylmuramoyl-L-alanyl-gamma-D-glutamyl-L-lysine + D-Alanyl-D-alanine <=> ADP + Orthophosphate + UDPMurNAc(oyl-L-Ala-D-gamma-Glu-L-Lys-D-Ala-D-Ala) (R04573, EC 6.3.2.10). Catalysed by UDP-N-acetylmuramoyl-tripeptide--D-alanyl-D-alanine ligase: murF.
* UDPMurNAc(oyl-L-Ala-D-gamma-Glu-L-Lys-D-Ala-D-Ala) <=> MurAc(oyl-L-Ala-D-gamma-Glu-L-Lys-D-Ala-D-Ala)-diphospho-undecaprenol. UDPMurNAc(oyl-L-Ala-D-gamma-Glu-L-Lys-D-Ala-D-Ala) + di-trans,poly-cis-Undecaprenyl phosphate <=> UMP + MurAc(oyl-L-Ala-D-gamma-Glu-L-Lys-D-Ala-D-Ala)-diphospho-undecaprenol (R05629, EC 2.7.8.13). Catalysed by phospho-N-acetylmuramoyl-pentapeptide-transferase: mraY.
* MurAc(oyl-L-Ala-D-gamma-Glu-L-Lys-D-Ala-D-Ala)-diphospho-undecaprenol <=> Undecaprenyl-diphospho-N-acetylmuramoyl-(N-acetylglucosamine)-L-alanyl-gamma-D-glutamyl-L-lysyl-D-alanyl-D-alanine. MurAc(oyl-L-Ala-D-gamma-Glu-L-Lys-D-Ala-D-Ala)-diphospho-undecaprenol + UDP-N-acetyl-alpha-D-glucosamine <=> Undecaprenyl-diphospho-N-acetylmuramoyl-(N-acetylglucosamine)-L-alanyl-gamma-D-glutamyl-L-lysyl-D-alanyl-D-alanine + UDP (R05662, EC 2.4.1.227). Catalysed by UDP-N-acetylglucosamine--N-acetylmuramyl-(pentapeptide) pyrophosphoryl-undecaprenol N-acetylglucosamine transferase: murG.
* XTP <=> Xanthosine 5'-phosphate. XTP + H2O <=> Xanthosine 5'-phosphate + Diphosphate (R02720, EC 3.6.1.66). Catalysed by XTP/dITP diphosphohydrolase: M4I31_03915.
* L-Sorbose <=> Sorbose 1-phosphate. Protein N(pi)-phospho-L-histidine + L-Sorbose <=> Protein histidine + Sorbose 1-phosphate (R04076, EC 2.7.1.206). Catalysed by sorbose PTS system EIIA component: M4I31_22180; sorbose PTS system EIIB component: M4I31_22185.
* Pantetheine <=> Pantetheine 4'-phosphate. ATP + Pantetheine <=> ADP + Pantetheine 4'-phosphate (R02971, EC 2.7.1.33). Catalysed by type I pantothenate kinase: coaA.
* UDP-N-acetylmuramoyl-L-alanine <=> UDP-N-acetylmuramate. ATP + UDP-N-acetylmuramate + L-Alanine <=> ADP + Orthophosphate + UDP-N-acetylmuramoyl-L-alanine (R03193, EC 6.3.2.8). Catalysed by UDP-N-acetylmuramate--alanine ligase: murC (M4I31_19705).
* O-Acetyl-L-homoserine <=> L-Cystathionine. O-Acetyl-L-homoserine + L-Cysteine <=> L-Cystathionine + Acetate (R03217, EC 2.5.1.48). Catalysed by cystathionine gamma-synthase: metB.
* 2-Carboxy-2,5-dihydro-5-oxofuran-2-acetate <=> 3-Carboxy-cis,cis-muconate (R03307, EC 5.5.1.2). Catalysed by 3-carboxy-cis,cis-muconate cycloisomerase: M4I31_05125, M4I31_15620.
* Pseudouridine <=> Pseudouridine 5'-phosphate. ATP + Pseudouridine <=> ADP + Pseudouridine 5'-phosphate (R03315, EC 2.7.1.83). Catalysed by pseudouridine kinase: M4I31_08170.
* (R)-3-(4-Hydroxyphenyl)lactate <=> 3-(4-Hydroxyphenyl)pyruvate. (R)-3-(4-Hydroxyphenyl)lactate + NAD+ <=> 3-(4-Hydroxyphenyl)pyruvate + NADH + H+ (R03337, EC 1.1.1.237). Catalysed by hydroxycarboxylate dehydrogenase B: M4I31_15600.
* (R)-3-(4-Hydroxyphenyl)lactate <=> 3-(4-Hydroxyphenyl)pyruvate. (R)-3-(4-Hydroxyphenyl)lactate + NADP+ <=> 3-(4-Hydroxyphenyl)pyruvate + NADPH + H+ (R03339, EC 1.1.1.237). Catalysed by hydroxycarboxylate dehydrogenase B: M4I31_15600.
* 3-(2,3-Dihydroxyphenyl)propanoate <=> 2-Hydroxy-6-oxonona-2,4-diene-1,9-dioate. 3-(2,3-Dihydroxyphenyl)propanoate + Oxygen <=> 2-Hydroxy-6-oxonona-2,4-diene-1,9-dioate (R04376, EC 1.13.11.16). Catalysed by 2,3-dihydroxyphenylpropionate 1,2-dioxygenase: mhpB.
* 2-Carboxy-2,5-dihydro-5-oxofuran-2-acetate <=> 2-Oxo-2,3-dihydrofuran-5-acetate. 2-Carboxy-2,5-dihydro-5-oxofuran-2-acetate <=> 2-Oxo-2,3-dihydrofuran-5-acetate + CO2 (R03470, EC 4.1.1.44). Catalysed by 4-carboxymuconolactone decarboxylase: M4I31_11055, M4I31_22630.
* 2',3'-Cyclic AMP <=> 3'-AMP. 2',3'-Cyclic AMP + H2O <=> 3'-AMP (R03537, EC 3.1.4.16). Catalysed by 2',3'-cyclic-nucleotide 2'-phosphodiesterase / 3'-nucleotidase: M4I31_21245.
* 3'-AMP <=> Adenosine. 3'-AMP + H2O <=> Adenosine + Orthophosphate (R01562, EC 3.1.3.6). Catalysed by 2',3'-cyclic-nucleotide 2'-phosphodiesterase / 3'-nucleotidase: M4I31_21245; 5'/3'-nucleotidase: surE.
* 2',3'-Cyclic UMP <=> 3'-UMP. 2',3'-Cyclic UMP + H2O <=> 3'-UMP (R03538, EC 3.1.4.16). Catalysed by 2',3'-cyclic-nucleotide 2'-phosphodiesterase / 3'-nucleotidase: M4I31_21245.
* 3'-UMP <=> Uridine. 3'-UMP + H2O <=> Uridine + Orthophosphate (R01877, EC 3.1.3.6). Catalysed by 2',3'-cyclic-nucleotide 2'-phosphodiesterase / 3'-nucleotidase: M4I31_21245; 5'/3'-nucleotidase: surE.
* Carbamate <=> Carbamoyl phosphate. ATP + Carbamate <=> ADP + Carbamoyl phosphate (R01395, EC 2.7.2.2, 6.3.5.5). Catalysed by carbamate kinase: M4I31_04405, M4I31_17290, arcC; carbamoyl-phosphate synthase large subunit: carB; carbamoyl-phosphate synthase small subunit: carA.
* L-Selenocysteine <=> L-Alanine + Hydrogen selenide. L-Selenocysteine + Reduced acceptor <=> Hydrogen selenide + L-Alanine + Acceptor (R03599, EC 4.4.1.16). Catalysed by cysteine desulfurase / selenocysteine lyase: sufS (M4I31_12980).
* Hydrogen selenide <=> Selenophosphoric acid. ATP + Hydrogen selenide + H2O <=> AMP + Selenophosphoric acid + Orthophosphate (R03595, EC 2.7.9.3). Catalysed by selenide, water dikinase: selD (M4I31_13435).
* Selenophosphoric acid <=> L-Selenocysteinyl-tRNA(Sec). L-Seryl-tRNA(Sec) + Selenophosphoric acid <=> L-Selenocysteinyl-tRNA(Sec) + Orthophosphate (R08219, EC 2.9.1.1). Catalysed by L-seryl-tRNA(Ser) seleniumtransferase: selA (M4I31_00750), M4I31_21030.
* Linoleate <=> Phosphatidylcholine. Phosphatidylcholine + H2O <=> 1-Acyl-sn-glycero-3-phosphocholine + Linoleate (R07064, EC 3.1.1.4). Catalysed by phospholipase A1/A2: pldA.
* Glutaminyl-tRNA <=> L-Glutamine. ATP + L-Glutamine + tRNA(Gln) <=> AMP + Diphosphate + Glutaminyl-tRNA (R03652, EC 6.1.1.18). Catalysed by glutaminyl-tRNA synthetase: glnS (M4I31_16230).
* Phylloquinone <=> Phylloquinol. Phylloquinone + NADH + H+ <=> Phylloquinol + NAD+ (R03816, EC 1.6.5.2). Catalysed by NAD(P)H dehydrogenase (quinone): wrbA; NAD(P)H dehydrogenase (quinone): M4I31_21255.
* 2',3'-Cyclic CMP <=> 3'-CMP. 2',3'-Cyclic CMP + H2O <=> 3'-CMP (R03929, EC 3.1.4.16). Catalysed by 2',3'-cyclic-nucleotide 2'-phosphodiesterase / 3'-nucleotidase: M4I31_21245.
* 3'-CMP <=> Cytidine. 3'-CMP + H2O <=> Cytidine + Orthophosphate (R02370, EC 3.1.3.6). Catalysed by 2',3'-cyclic-nucleotide 2'-phosphodiesterase / 3'-nucleotidase: M4I31_21245; 5'/3'-nucleotidase: surE.
* 3-Hydroxyisovaleryl-CoA <=> 3-Methylcrotonyl-CoA. 3-Hydroxyisovaleryl-CoA <=> 3-Methylcrotonyl-CoA + H2O (R04137, EC 4.2.1.17). Catalysed by 3-hydroxyacyl-CoA dehydrogenase / enoyl-CoA hydratase / 3-hydroxybutyryl-CoA epimerase: fadJ; 3-hydroxyacyl-CoA dehydrogenase / enoyl-CoA hydratase / 3-hydroxybutyryl-CoA epimerase / enoyl-CoA isomerase: fadB.
* (2S,3S)-3-Hydroxy-2-methylbutanoyl-CoA <=> 2-Methylacetoacetyl-CoA. (2S,3S)-3-Hydroxy-2-methylbutanoyl-CoA + NAD+ <=> 2-Methylacetoacetyl-CoA + NADH + H+ (R04203, EC 1.1.1.35). Catalysed by 3-hydroxyacyl-CoA dehydrogenase / enoyl-CoA hydratase / 3-hydroxybutyryl-CoA epimerase: fadJ; 3-hydroxyacyl-CoA dehydrogenase / enoyl-CoA hydratase / 3-hydroxybutyryl-CoA epimerase / enoyl-CoA isomerase: fadB.
* (2S,3S)-3-Hydroxy-2-methylbutanoyl-CoA <=> 2-Methylbut-2-enoyl-CoA. (2S,3S)-3-Hydroxy-2-methylbutanoyl-CoA <=> 2-Methylbut-2-enoyl-CoA + H2O (R04204, EC 4.2.1.17). Catalysed by 3-hydroxyacyl-CoA dehydrogenase / enoyl-CoA hydratase / 3-hydroxybutyryl-CoA epimerase: fadJ; 3-hydroxyacyl-CoA dehydrogenase / enoyl-CoA hydratase / 3-hydroxybutyryl-CoA epimerase / enoyl-CoA isomerase: fadB.
* 3-(3-Hydroxyphenyl)propanoic acid <=> 3-(2,3-Dihydroxyphenyl)propanoate. 3-(3-Hydroxyphenyl)propanoic acid + Oxygen + NADH + H+ <=> 3-(2,3-Dihydroxyphenyl)propanoate + H2O + NAD+ (R06786, EC 1.14.13.127). Catalysed by 3-(3-hydroxy-phenyl)propionate hydroxylase: M4I31_18185.
* Phenylpropanoate <=> cis-3-(Carboxy-ethyl)-3,5-cyclo-hexadiene-1,2-diol. Phenylpropanoate + Oxygen + NADH + H+ <=> cis-3-(Carboxy-ethyl)-3,5-cyclo-hexadiene-1,2-diol + NAD+ (R06782, EC 1.14.12.19). Catalysed by 3-phenylpropionate/trans-cinnamate dioxygenase ferredoxin reductase component: M4I31_06385; 3-phenylpropionate/trans-cinnamate dioxygenase subunit alpha: M4I31_06405; 3-phenylpropionate/trans-cinnamate dioxygenase subunit beta: M4I31_06400.
* cis-3-(Carboxy-ethyl)-3,5-cyclo-hexadiene-1,2-diol <=> 3-(2,3-Dihydroxyphenyl)propanoate. cis-3-(Carboxy-ethyl)-3,5-cyclo-hexadiene-1,2-diol + NAD+ <=> 3-(2,3-Dihydroxyphenyl)propanoate + NADH + H+ (R06784, EC 1.3.1.87). Catalysed by 2,3-dihydroxy-2,3-dihydrophenylpropionate dehydrogenase: hcaB.
* L-Selenocysteine <=> L-Selenocystathionine. O-Phosphorylhomoserine + L-Selenocysteine <=> L-Selenocystathionine + Orthophosphate (R04944, EC 2.5.1.48). Catalysed by cystathionine gamma-synthase: metB.
* L-Selenocystathionine <=> Selenohomocysteine. L-Selenocystathionine + H2O <=> Selenohomocysteine + Ammonia + Pyruvate (R04941, EC 4.4.1.13). Catalysed by cysteine-S-conjugate beta-lyase: metC; cysteine-S-conjugate beta-lyase: M4I31_12265, M4I31_18520.
* Selenohomocysteine <=> L-Selenomethionine. Selenohomocysteine + 5-Methyltetrahydropteroyltri-L-glutamate <=> L-Selenomethionine + Tetrahydropteroyltri-L-glutamate (R09365, EC 2.1.1.13, 2.1.1.14). Catalysed by 5-methyltetrahydrofolate--homocysteine methyltransferase: metH; 5-methyltetrahydropteroyltriglutamate--homocysteine methyltransferase: metE.
* L-Selenomethionine <=> Methaneselenol. L-Selenomethionine + H2O <=> Methaneselenol + Ammonia + 2-Oxobutanoate (R04770, EC 4.4.1.11). Catalysed by methionine-gamma-lyase: megL.
* L-Selenomethionine <=> Selenomethionyl-tRNA(Met). ATP + L-Selenomethionine + tRNA(Met) <=> AMP + Diphosphate + Selenomethionyl-tRNA(Met) (R04773, EC 6.1.1.10). Catalysed by methionyl-tRNA synthetase: metG (M4I31_08405).
* L-Selenocysteine <=> L-Selenocystathionine. O-Succinyl-L-homoserine + L-Selenocysteine <=> L-Selenocystathionine + Succinate (R04946, EC 2.5.1.48). Catalysed by cystathionine gamma-synthase: metB.
* D-Urobilinogen <=> Bilirubin beta-diglucuronide. Bilirubin beta-diglucuronide + 2 H2O + 3 Reduced acceptor <=> D-Urobilinogen + 2 D-Glucuronate + 3 Acceptor (R04979, EC 3.2.1.31). Catalysed by beta-glucuronidase: M4I31_10325.
* 2',3'-Cyclic GMP <=> Guanosine 3'-phosphate. 2',3'-Cyclic GMP + H2O <=> Guanosine 3'-phosphate (R05135, EC 3.1.4.16). Catalysed by 2',3'-cyclic-nucleotide 2'-phosphodiesterase / 3'-nucleotidase: M4I31_21245.
* Guanosine 3'-phosphate <=> Guanosine. Guanosine 3'-phosphate + H2O <=> Guanosine + Orthophosphate (R02148, EC 3.1.3.6). Catalysed by 2',3'-cyclic-nucleotide 2'-phosphodiesterase / 3'-nucleotidase: M4I31_21245; 5'/3'-nucleotidase: surE.
* trans-3-Chloroallyl aldehyde <=> trans-3-Chloro-2-propene-1-ol. trans-3-Chloro-2-propene-1-ol + NAD+ <=> trans-3-Chloroallyl aldehyde + NADH + H+ (R05233, EC 1.1.1.1). Catalysed by alcohol dehydrogenase: fucO; S-(hydroxymethyl)glutathione dehydrogenase / alcohol dehydrogenase: M4I31_11245; acetaldehyde dehydrogenase / alcohol dehydrogenase: adhE; alcohol dehydrogenase: fucO, yiaY.
* cis-3-Chloroallyl aldehyde <=> cis-3-Chloro-2-propene-1-ol. cis-3-Chloro-2-propene-1-ol + NAD+ <=> cis-3-Chloroallyl aldehyde + NADH + H+ (R05234, EC 1.1.1.1). Catalysed by alcohol dehydrogenase: fucO; S-(hydroxymethyl)glutathione dehydrogenase / alcohol dehydrogenase: M4I31_11245; acetaldehyde dehydrogenase / alcohol dehydrogenase: adhE; alcohol dehydrogenase: fucO, yiaY.
* cis-2-Chloro-4-carboxymethylenebut-2-en-1,4-olide <=> 2-Chloromaleylacetate. cis-2-Chloro-4-carboxymethylenebut-2-en-1,4-olide + H2O <=> 2-Chloromaleylacetate (R05511, EC 3.1.1.45). Catalysed by carboxymethylenebutenolidase: M4I31_23450.
* D-Galactarate <=> 5-Dehydro-4-deoxy-D-glucarate. D-Galactarate <=> 5-Dehydro-4-deoxy-D-glucarate + H2O (R05608, EC 4.2.1.42). Catalysed by galactarate dehydratase: garD (M4I31_03045).
* Reduced riboflavin <=> Riboflavin. Reduced riboflavin + NADP+ <=> Riboflavin + NADPH + H+ (R05707, EC 1.5.1.41). Catalysed by NAD(P)H-flavin reductase: fre.
* Cobalt-precorrin 3 <=> Cobalt-precorrin 4. Cobalt-precorrin 3 + S-Adenosyl-L-methionine <=> Cobalt-precorrin 4 + S-Adenosyl-L-homocysteine (R05809, EC 2.1.1.131). Catalysed by precorrin-3B C17-methyltransferase / cobalt-factor III methyltransferase: M4I31_09205.
* D-Sorbitol <=> Sorbitol 6-phosphate. Protein N(pi)-phospho-L-histidine + D-Sorbitol <=> Protein histidine + Sorbitol 6-phosphate (R05820, EC 2.7.1.198). Catalysed by glucitol/sorbitol PTS system EIIA component: srlB (M4I31_05290); glucitol/sorbitol PTS system EIIB component: M4I31_05295; glucitol/sorbitol PTS system EIIC component: srlA (M4I31_05300).
* Sorbitol 6-phosphate <=> Sorbose 1-phosphate. Sorbitol 6-phosphate + NADP+ <=> Sorbose 1-phosphate + NADPH + H+ (R03234, EC 1.1.1.-). Catalysed by L-sorbose 1-phosphate reductase: sorE (M4I31_22200).
* Sorbitol 6-phosphate <=> D-Fructose 6-phosphate. Sorbitol 6-phosphate + NAD+ <=> D-Fructose 6-phosphate + NADH + H+ (R07133, EC 1.1.1.140). Catalysed by sorbitol-6-phosphate 2-dehydrogenase: srlD (M4I31_05285), M4I31_22175.
* L-Allothreonine <=> Glycine. L-Allothreonine <=> Glycine + Acetaldehyde (R06171, EC 4.1.2.48). Catalysed by threonine aldolase: ltaE.
* (R,R)-Tartaric acid <=> 2-Hydroxy-3-oxosuccinate. (R,R)-Tartaric acid + NAD+ <=> 2-Hydroxy-3-oxosuccinate + NADH + H+ (R06180, EC 1.1.1.93). Catalysed by tartrate dehydrogenase/decarboxylase / D-malate dehydrogenase: M4I31_10160.
* Quinate <=> 3-Dehydroquinate. Quinate + NADP+ <=> 3-Dehydroquinate + NADPH + H+ (R06846, EC 1.1.1.282). Catalysed by quinate/shikimate dehydrogenase: ydiB.
* 1-(1-Alkenyl)-sn-glycero-3-phosphoethanolamine <=> O-1-Alk-1-enyl-2-acyl-sn-glycero-3-phosphoethanolamine. O-1-Alk-1-enyl-2-acyl-sn-glycero-3-phosphoethanolamine + H2O <=> 1-(1-Alkenyl)-sn-glycero-3-phosphoethanolamine + Carboxylate (R07379, EC 3.1.1.4). Catalysed by phospholipase A1/A2: pldA.
* (R)-Lipoate <=> Lipoyl-AMP. ATP + (R)-Lipoate <=> Diphosphate + Lipoyl-AMP (R07770, EC 6.3.1.20). Catalysed by lipoate---protein ligase: lplA.
* 4-Fluoromuconolactone <=> 2-Maleylacetate. 4-Fluoromuconolactone + H2O <=> 2-Maleylacetate + Hydrofluoric acid (R08121, EC 3.1.1.45). Catalysed by carboxymethylenebutenolidase: M4I31_23450.
* N-Acetyl-D-galactosamine <=> N-Acetyl-D-galactosamine 6-phosphate. N-Acetyl-D-galactosamine + Protein N(pi)-phospho-L-histidine <=> N-Acetyl-D-galactosamine 6-phosphate + Protein histidine (R08366, EC 2.7.1.-). Catalysed by N-acetylgalactosamine PTS system EIIA component: agaF (M4I31_03015); N-acetylgalactosamine PTS system EIIB component: agaV (M4I31_03030); N-acetylgalactosamine PTS system EIIC component: agaW (M4I31_03025); N-acetylgalactosamine PTS system EIID component: agaE (M4I31_03020).
* N-Acetyl-D-galactosamine 6-phosphate <=> D-Galactosamine 6-phosphate. N-Acetyl-D-galactosamine 6-phosphate + H2O <=> D-Galactosamine 6-phosphate + Acetate (R05168, EC 3.5.1.-). Catalysed by N-acetylgalactosamine-6-phosphate deacetylase: nagA (M4I31_03010).
* D-Galactosamine <=> D-Galactosamine 6-phosphate. D-Galactosamine + Protein N(pi)-phospho-L-histidine <=> D-Galactosamine 6-phosphate + Protein histidine (R08367, EC 2.7.1.-). Catalysed by N-acetylgalactosamine PTS system EIIA component: agaF.
* Ethanol <=> Acetaldehyde. Ethanol + Ubiquinone <=> Acetaldehyde + Ubiquinol (R09479, EC 1.1.5.5). Catalysed by alcohol dehydrogenase (quinone), cytochrome c subunit: M4I31_12810.
* Reduced riboflavin <=> Riboflavin. Reduced riboflavin + NAD+ <=> Riboflavin + NADH + H+ (R09750, EC 1.5.1.41). Catalysed by NAD(P)H-flavin reductase: fre.
* 1D-chiro-Inositol <=> 1-Keto-D-chiro-inositol. 1D-chiro-Inositol + NAD+ <=> 1-Keto-D-chiro-inositol + NADH + H+ (R09951, EC 1.1.1.369). Catalysed by myo-inositol 2-dehydrogenase / D-chiro-inositol 1-dehydrogenase: iolG2, iolG1.
* 1-Keto-D-chiro-inositol <=> 2,4,6/3,5-Pentahydroxycyclohexanone (R09952, EC 5.3.99.11). Catalysed by 2-keto-myo-inositol isomerase: iolI2 (M4I31_21085), iolI1 (M4I31_21115).
* Linamarin <=> Acetone cyanohydrin. Linamarin + H2O <=> Acetone cyanohydrin + beta-D-Glucose (R10040, EC 3.2.1.21). Catalysed by beta-glucosidase: bglX.
* Biotin sulfoxide <=> Biotin. Biotin sulfoxide + NADPH + H+ <=> Biotin + NADP+ + H2O (R10127, EC 1.-.-.-). Catalysed by biotin/methionine sulfoxide reductase: M4I31_00960.
* Propane-1,2-diol <=> Hydroxyacetone. Propane-1,2-diol + NAD+ <=> Hydroxyacetone + NADH + H+ (R10717, EC 1.1.1.6). Catalysed by glycerol dehydrogenase: M4I31_03275, M4I31_22610.
* L-Allothreonine <=> L-2-Amino-3-oxobutanoic acid. L-Allothreonine + NADP+ <=> L-2-Amino-3-oxobutanoic acid + NADPH + H+ (R10851, EC 1.1.1.381). Catalysed by 3-hydroxy acid dehydrogenase / malonic semialdehyde reductase: ydfG.
* (S)-2-Aminobutanoate <=> 2-Oxobutanoate. (S)-2-Aminobutanoate + 2-Oxoglutarate <=> 2-Oxobutanoate + L-Glutamate (R10991, EC 2.6.1.42). Catalysed by branched-chain amino acid aminotransferase: M4I31_23735.
* (S)-2-Aminobutanoate <=> gamma-L-Glutamyl-L-2-aminobutyrate. ATP + L-Glutamate + (S)-2-Aminobutanoate <=> ADP + Orthophosphate + gamma-L-Glutamyl-L-2-aminobutyrate (R10993, EC 6.3.2.2). Catalysed by glutamate---cysteine ligase: gshA.
* gamma-L-Glutamyl-L-2-aminobutyrate <=> Ophthalmate. ATP + gamma-L-Glutamyl-L-2-aminobutyrate + Glycine <=> ADP + Orthophosphate + Ophthalmate (R10994, EC 6.3.2.3). Catalysed by glutathione synthase: gshB.
* (R)-Lipoate <=> Enzyme N6-(lipoyl)lysine. ATP + (R)-Lipoate + [Lipoyl-carrier protein]-L-lysine <=> Protein N6-(lipoyl)lysine + AMP + Diphosphate (R11143, EC 6.3.1.20). Catalysed by lipoate---protein ligase: lplA.
* H. pylori KDO2-lipid IVA <=> Stearoyl-KDO2-lipid IVA. Octadecanoyl-[acyl-carrier protein] + H. pylori KDO2-lipid IVA <=> Stearoyl-KDO2-lipid IVA + Acyl-carrier protein (R12193, EC 2.3.1.-). Catalysed by Kdo2-lipid IVA lauroyltransferase/acyltransferase: M4I31_14385.
* Acyl-[acyl-carrier protein] <=> Acyl phosphate. Acyl-[acyl-carrier protein] + Orthophosphate <=> Acyl phosphate + Acyl-carrier protein (R12240, EC 2.3.1.274). Catalysed by phosphate acyltransferase: plsX (M4I31_14205).
* (R)-Lipoate <=> Lipoylprotein. ATP + (R)-Lipoate + Glycine cleavage system H <=> Lipoylprotein + AMP + Diphosphate (R12433, EC 6.3.1.20). Catalysed by lipoate---protein ligase: lplA.
* Dihydrolipoate <=> Dihydrolipoyl-AMP. ATP + Dihydrolipoate <=> Dihydrolipoyl-AMP + Diphosphate (R12434). Catalysed by lipoate---protein ligase: lplA.
* Daidzin <=> Daidzein. Daidzin + H2O <=> Daidzein + beta-D-Glucose (R13051, EC 3.2.1.21). Catalysed by beta-glucosidase: bglX.
* Acyl-[acyl-carrier protein] + Malonyl-[acyl-carrier protein] <=> 3-Oxoacyl-[acyl-carrier protein] + CO2 + Acyl-carrier protein (R02768, EC 2.3.1.179, 2.3.1.41). Catalysed by 3-oxoacyl-[acyl-carrier-protein] synthase I: fabB; 3-oxoacyl-[acyl-carrier-protein] synthase II: fabF.

Other genes on the map:
* cydX (M4I31_15940): cytochrome bd-I oxidase subunit CydX [K00424; EC 7.1.1.7]
* atpB (M4I31_23885): F-type H+-transporting ATPase subunit a [K02108]
* atpF (M4I31_23895): F-type H+-transporting ATPase subunit b [K02109]
* atpE (M4I31_23890): F-type H+-transporting ATPase subunit c [K02110]
* atpA (M4I31_23905): F0F1 ATP synthase subunit alpha [K02111; EC 7.1.2.2, 7.2.2.1]
* atpD (M4I31_23915): F0F1 ATP synthase subunit beta [K02112; EC 7.1.2.2, 7.2.2.1]
* atpH (M4I31_23900): F-type H+-transporting ATPase subunit delta [K02113]
* M4I31_23920: F0F1 ATP synthase subunit epsilon [K02114]
* atpG (M4I31_23910): F-type H+-transporting ATPase subunit gamma [K02115]
* M4I31_17770: cytochrome o ubiquinol oxidase subunit III [K02299]
* fucU (M4I31_04655): L-fucose mutarotase [K02431; EC 5.1.3.29]
* nagB (M4I31_16240): glucosamine-6-phosphate deaminase [K02564; EC 3.5.99.6]
* rfaC (M4I31_00615): lipopolysaccharide heptosyltransferase RfaC [K02841; EC 2.4.99.23]
* rfaF (M4I31_00620): ADP-heptose--LPS heptosyltransferase RfaF [K02843; EC 2.4.99.24]
* M4I31_00575: glycosyltransferase family 4 protein [K02844; EC 2.4.1.-]
* M4I31_00610: O-antigen ligase family protein [K02847; EC 2.4.99.26]
* rfaP (M4I31_00580): lipopolysaccharide core heptose(I) kinase RfaP [K02848; EC 2.7.1.235]
* rfaQ (M4I31_00600): lipopolysaccharide core heptosyltransferase RfaQ [K02849; EC 2.4.99.25]
* torC (M4I31_08105): pentaheme c-type cytochrome TorC [K03532]
* torD (M4I31_08115): TorA specific chaperone [K03533]
* torD (M4I31_17165): TorA specific chaperone [K03533]
* ftsI (M4I31_10065): peptidoglycan glycosyltransferase FtsI [K03587; EC 3.4.16.4]
* ftsI (M4I31_19740): peptidoglycan glycosyltransferase FtsI [K03587; EC 3.4.16.4]
* mtgA (M4I31_02620): monofunctional biosynthetic peptidoglycan transglycosylase [K03814; EC 2.4.99.28]
* ndh (M4I31_14020): NADH-quinone dehydrogenase [K03885; EC 1.6.5.9]
* mrcB (M4I31_19425): bifunctional glycosyl transferase\/transpeptidase [K05365; EC 2.4.99.28, 3.4.16.4]
* mrcA (M4I31_01690): peptidoglycan glycosyltransferase\/peptidoglycan DD-transpeptidase MrcA [K05366; EC 2.4.99.28, 3.4.16.4]
* pbpC (M4I31_06565): peptidoglycan glycosyltransferase PbpC [K05367; EC 2.4.99.28]
* mrdA (M4I31_09795): penicillin-binding protein 2 [K05515; EC 3.4.16.4]
* mrdA (M4I31_16400): peptidoglycan DD-transpeptidase MrdA [K05515; EC 3.4.16.4]
* dacD (M4I31_09030): serine-type D-Ala-D-Ala carboxypeptidase DacD [K07258; EC 3.4.16.4]
* dacC (M4I31_15400): serine-type D-Ala-D-Ala carboxypeptidase [K07258; EC 3.4.16.4]
* dacA (M4I31_16415): D-alanyl-D-alanine carboxypeptidase DacA [K07258; EC 3.4.16.4]
* dacB (M4I31_02750): serine-type D-Ala-D-Ala carboxypeptidase [K07259; EC 3.4.16.4, 3.4.21.-]
* M4I31_23225: alpha-glucosidase [K15922; EC 3.2.1.199]
* cbdX (M4I31_18450): cytochrome bd-II oxidase subunit CbdX [K22501; EC 7.1.1.7]
* M4I31_10190: fumarylacetoacetate hydrolase family protein [K29029; EC 5.3.2.2]

Modules complete in this genome:
* Valine/isoleucine biosynthesis, pyruvate => valine / 2-oxobutanoate => isoleucine (M00019)
* Serine biosynthesis, glycerate-3P => serine (M00020)
* Cysteine biosynthesis, serine => cysteine (M00021)
* Shikimate pathway, phosphoenolpyruvate + erythrose-4P => chorismate (M00022)
* Tryptophan biosynthesis, chorismate => tryptophan (M00023)
* Phenylalanine biosynthesis, chorismate => phenylpyruvate => phenylalanine (M00024)
* Tyrosine biosynthesis, chorismate => HPP => tyrosine (M00025)
* Riboflavin biosynthesis, plants and bacteria, GTP => riboflavin/FMN/FAD (M00125)
* Tetrahydrofolate biosynthesis, GTP => THF (M00126)
* Fumarate reductase, prokaryotes (M00150)
* C10-C20 isoprenoid biosynthesis, bacteria (M00364)
* Histidine biosynthesis, PRPP => histidine (M00026)
* Ornithine biosynthesis, glutamate => ornithine (M00028)
* De novo purine biosynthesis, PRPP + glutamine => IMP (M00048)
* Adenine ribonucleotide biosynthesis, IMP => ADP,ATP (M00049)
* Guanine ribonucleotide biosynthesis, IMP => GDP,GTP (M00050)
* De novo pyrimidine biosynthesis, glutamine (+ PRPP) => UMP (M00051)
* Pyrimidine ribonucleotide biosynthesis, UMP => UDP/UTP,CDP/CTP (M00052)
* Polyamine biosynthesis, arginine => ornithine => putrescine (M00134)
* Deoxyribonucleotide biosynthesis, ADP/GDP/CDP/UDP => dATP/dGTP/dCTP/dUTP (M00053)
* beta-Oxidation, acyl-CoA synthesis (M00086)
* GABA biosynthesis, prokaryotes, putrescine => GABA (M00136)
* KDO2-lipid A biosynthesis, Raetz pathway, LpxL-LpxM type (M00060)
* Glucuronate degradation, glucuronate => pyruvate + glyceraldehyde-3P (M00061)
* CMP-KDO biosynthesis, ribulose-5P => CMP-KDO (M00063)
* ADP-LDmanHep biosynthesis, sedoheptulose-7P => ADP-LDmanHep (M00064)
* Cytochrome bd ubiquinol oxidase (M00153)
* Histidine degradation, histidine => N-formiminoglutamate => glutamate (M00045)
* NADH:quinone oxidoreductase, prokaryotes (M00144)
* Succinate dehydrogenase, prokaryotes (M00149)
* Citrate cycle, first carbon oxidation, oxaloacetate => 2-oxoglutarate (M00010)
* Citrate cycle, second carbon oxidation, 2-oxoglutarate => oxaloacetate (M00011)
* Glyoxylate cycle (M00012)
* Glycolysis, core module involving three-carbon compounds (M00002)
* Gluconeogenesis, oxaloacetate => fructose-6P (M00003)
* Pentose phosphate pathway (Pentose phosphate cycle) (M00004)
* PRPP biosynthesis, ribose-5P => PRPP (M00005)
* Pentose phosphate pathway, oxidative phase, glucose-6P => ribulose-5P (M00006)
* Glycolysis (Embden-Meyerhof pathway), glucose => pyruvate (M00001)
* NAD biosynthesis, aspartate => quinolinate => NAD (M00115)
* Menaquinone biosynthesis, chorismate (+ polyprenyl-PP) => menaquinol (M00116)
* Ubiquinone biosynthesis, prokaryotes, chorismate (+ polyprenyl-PP) => ubiquinol (M00117)
* Glutathione biosynthesis, glutamate => glutathione (M00118)
* Pantothenate biosynthesis, valine/L-aspartate => pantothenate (M00119)
* Pentose phosphate pathway, non-oxidative phase, fructose-6P => ribose-5P (M00007)
* Entner-Doudoroff pathway, glucose-6P => glyceraldehyde-3P + pyruvate (M00008)
* Citrate cycle (TCA cycle, Krebs cycle) (M00009)
* Proline biosynthesis, glutamate => proline (M00015)
* Lysine biosynthesis, succinyl-DAP pathway, aspartate => lysine (M00016)
* Methionine biosynthesis, aspartate => homoserine => methionine (M00017)
* Threonine biosynthesis, aspartate => homoserine => threonine (M00018)
* Coenzyme A biosynthesis, pantothenate => CoA (M00120)
* Heme biosynthesis, plants and bacteria, glutamate => heme (M00121)
* Cobalamin biosynthesis, cobyrinate a,c-diamide => cobalamin (M00122)
* Biotin biosynthesis, pimeloyl-ACP/CoA => biotin (M00123)
* Pyridoxal phosphate biosynthesis, erythrose-4P => pyridoxal-P (M00124)
* C5 isoprenoid biosynthesis, non-mevalonate pathway (M00096)
* Assimilatory sulfate reduction, sulfate => H2S (M00176)
* Trans-cinnamate degradation, trans-cinnamate => acetyl-CoA (M00545)
* UDP-Glc biosynthesis, Glc => UDP-Glc (M00549)
* Ascorbate degradation, ascorbate => D-xylulose-5P (M00550)
* Glycine cleavage system (M00621)
* Galactose degradation, Leloir pathway, galactose => alpha-D-glucose-1P (M00632)
* Und-P-alpha-L-Ara4N biosynthesis, UDP-Glc => UDP-L-Ara4FN => Und-P-alpha-L-Ara4N (M00761)
* UDP-Gal biosynthesis, Gal => UDP-Gal (M00554)
* Dissimilatory nitrate reduction, nitrate => ammonia (M00530)
* Isoleucine biosynthesis, threonine => 2-oxobutanoate => isoleucine (M00570)
* Pimeloyl-ACP biosynthesis, BioC-BioH pathway, malonyl-ACP => pimeloyl-ACP (M00572)
* Galacturonate degradation, bacteria, galacturonate => pyruvate + glyceraldehyde-3P (M00631)
* F-type ATPase, prokaryotes and chloroplasts (M00157)
* Phosphate acetyltransferase-acetate kinase pathway, acetyl-CoA => acetate (M00579)
* Leucine biosynthesis, 2-oxoisovalerate => 2-oxoisocaproate (M00432)
* Fatty acid biosynthesis, initiation (M00082)
* Fatty acid biosynthesis, elongation (M00083)
* CAM (Crassulacean acid metabolism), dark (M00168)
* Pyruvate oxidation, pyruvate => acetyl-CoA (M00307)
* beta-Oxidation (M00087)
* Phosphatidylethanolamine (PE) biosynthesis, PA => PS => PE (M00093)
* Arginine biosynthesis, ornithine => arginine (M00844)
* Siroheme biosynthesis, glutamyl-tRNA => siroheme (M00846)
* Glycogen degradation, glycogen => glucose-6P (M00855)
* dTDP-L-Rha biosynthesis, Glc-1P => dTDP-L-Rha (M00793)
* Glycogen biosynthesis, glucose-1P => glycogen/starch (M00854)
* Arginine succinyltransferase pathway, arginine => glutamate (M00879)
* Lipoic acid biosynthesis, plants and bacteria, octanoyl-ACP => dihydrolipoyl-E2/H (M00881)
* Molybdenum cofactor biosynthesis, GTP => molybdenum cofactor (M00880)
* Pyrimidine deoxyribonucleotide biosynthesis, UDP => dTTP (M00938)
* Proline degradation, proline => glutamate (M00970)
* Lysine degradation, bacteria, L-lysine => succinate (M00956)
* UDP-GlcNAc biosynthesis, prokaryotes, Fru-6P => UDP-GlcNAc (M00909)
* Thiamine salvage pathway, HMP/HET => TMP (M00899)
* UDP-MurNAc biosynthesis, Fru-6P => UDP-MurNAc (M00995)
* GDP-L-Fuc biosynthesis, GDP-Man => GDP-L-Fuc (M01016)
* CDP-Abe biosynthesis, Glc-1P => CDP-Abe (M01030)
* PreQ1 biosynthesis, GTP => 7-Aminomethyl-7-deazaguanine (M00988)
* UDP-GlcA/GalA biosynthesis, UDP-Glc => UDP-GlcA => UDP-GalA (M00999)
* Sulfoquinovose degradation, sulfoglycolytic Embden-Meyerhof pathway, beta-sulfoquinovose => (S)-DHPS (M01049)
* UDP-ManNAcA biosynthesis, UDP-GlcNAc => UDP-ManNAcA (M01014)
* dTDP-D-Fuc4NAc biosynthesis, Glc-1P => dTDP-D-Fuc4NAc (M01025)
* Methylcitrate cycle (M00982)
* GDP-Man biosynthesis, Fru-6P => GDP-Man (M01000)

Related pathways:
* Glycolysis / Gluconeogenesis; Citrate cycle (TCA cycle); Pentose phosphate pathway; Pentose and glucuronate interconversions; Fructose and mannose metabolism; Galactose metabolism; Ascorbate and aldarate metabolism; Fatty acid biosynthesis; Fatty acid degradation; Mycolic acid biosynthesis; Ubiquinone and other terpenoid-quinone biosynthesis; Oxidative phosphorylation; Arginine biosynthesis; Purine metabolism; Pyrimidine metabolism; Alanine, aspartate and glutamate metabolism; Glycine, serine and threonine metabolism; Monobactam biosynthesis; Cysteine and methionine metabolism; Valine, leucine and isoleucine degradation; Valine, leucine and isoleucine biosynthesis; Lysine biosynthesis; Lysine degradation; Arginine and proline metabolism; Carbapenem biosynthesis; Histidine metabolism; Tyrosine metabolism; Phenylalanine metabolism; Chlorocyclohexane and chlorobenzene degradation; Benzoate degradation; Fluorobenzoate degradation; Tryptophan metabolism; Phenylalanine, tyrosine and tryptophan biosynthesis; Novobiocin biosynthesis; beta-Alanine metabolism; Taurine and hypotaurine metabolism; Phosphonate and phosphinate metabolism; Selenocompound metabolism; Cyanoamino acid metabolism; D-Amino acid metabolism; Glutathione metabolism; Starch and sucrose metabolism; Other glycan degradation; Amino sugar and nucleotide sugar metabolism; Streptomycin biosynthesis; Polyketide sugar unit biosynthesis; Acarbose and validamycin biosynthesis; Lipopolysaccharide biosynthesis; O-Antigen nucleotide sugar biosynthesis; O-Antigen repeat unit biosynthesis; Exopolysaccharide biosynthesis; Peptidoglycan biosynthesis; Teichoic acid biosynthesis; Glycerolipid metabolism; Inositol phosphate metabolism; Glycerophospholipid metabolism; Ether lipid metabolism; alpha-Linolenic acid metabolism; Sphingolipid metabolism; Pyruvate metabolism; Dioxin degradation; Xylene degradation; Toluene degradation; Chloroalkane and chloroalkene degradation; Naphthalene degradation; Aminobenzoate degradation; Glyoxylate and dicarboxylate metabolism; Nitrotoluene degradation; Propanoate metabolism; Butanoate metabolism; C5-Branched dibasic acid metabolism; One carbon pool by folate; Methane metabolism; Carbon fixation by Calvin cycle; Other carbon fixation pathways; Thiamine metabolism; Riboflavin metabolism; Vitamin B6 metabolism; Nicotinate and nicotinamide metabolism; Pantothenate and CoA biosynthesis; Biotin metabolism; Lipoic acid metabolism; Folate biosynthesis; Atrazine degradation; Porphyrin metabolism; Terpenoid backbone biosynthesis; Pinene, camphor and geraniol degradation; Nitrogen metabolism; Sulfur metabolism; Caprolactam degradation; Degradation of flavonoids; Biosynthesis of various plant secondary metabolites; Biosynthesis of unsaturated fatty acids; Biosynthesis of siderophore group nonribosomal peptides
